ArabidopsisCoreModel (emilpaulitz/PCM): lipid remodeling, heat shock stress
Organism: Arabidopsis thaliana
4 reactions and 1 gene.

reaction | equation | compartment | EC | gene rule | PMID
heat Inducible Lipase | H2O [chloroplast] + [GL0501] MGDG(18:3(9Z,12Z,15Z)/16:2(7Z,10Z)), prokaryotic [chloroplastMembrane] -> H+ [chloroplast] + [FA0101] FA 18:3(9Z,12Z,15Z) [chloroplastMembrane] + [GL0401] MGMG(0:0/16:2(7Z,10Z)) [chloroplast] | several | 3.1.1.- | AT2G31690 | -
heat Inducible Lipase | H2O [chloroplast] + [GL0501] MGDG(18:3(9Z,12Z,15Z)/16:3(7Z,10Z,13Z)), prokaryotic [chloroplastMembrane] -> H+ [chloroplast] + [FA0101] FA 18:3(9Z,12Z,15Z) [chloroplastMembrane] + [GL0401] MGMG(0:0/16:3(7Z,10Z,13Z)) [chloroplast] | several | 3.1.1.- | AT2G31690 | -
heat Inducible Lipase | H2O [chloroplast] + [GL0501] MGDG(18:2(9Z,12Z)_18:3(9Z,12Z,15Z)) [chloroplastMembrane] -> H+ [chloroplast] + [FA0101] FA 18:3(9Z,12Z,15Z) [chloroplastMembrane] + [GL0401] MGMG(0:0/18:2(9Z,12Z)) [chloroplast] | several | 3.1.1.- | AT2G31690 | -
heat Inducible Lipase | H2O [chloroplast] + [GL0501] MGDG(18:3(9Z,12Z,15Z)/18:3(9Z,12Z,15Z)) [chloroplastMembrane] -> H+ [chloroplast] + [FA0101] FA 18:3(9Z,12Z,15Z) [chloroplastMembrane] + [GL0401] MGMG(0:0/18:3(9Z,12Z,15Z)) [chloroplast] | several | 3.1.1.- | AT2G31690 | -